Redox Metabolism in an organism or community that the file does not name
Subsystem of GCF_001421905 (apachecolab/GEM-Generation-Pipeline), a genome-scale metabolic model of an organism or community that the file does not name. It holds 5 reactions and 6 genes.
The model file names no subsystems; reactions are grouped by the subsystem or pathway that their identifiers have in BiGG, VMH, KEGG or MetaCyc, so a group may be only a fragment of its pathway.

1. Aldehyde dehydrogenase  formaldehyde  NAD, EC 1.2.1.46
   Formaldehyde + H2O + NAD+ → Formate + 2 H+ + NADH  (cytosol)
   Genes: WP_056137571.1
   Rhea 16425, 16426; KEGG R00604; MetaNetX MNXR95732

2. CYTBD2
   2 H+ [cytosol] + Menaquinol 8 [cytosol] + 0.5 O2 [cytosol] → H2O [cytosol] + 2 H+ [extracellular space] + Menaquinone 8 [cytosol]
   Genes: WP_056146850.1
   MetaNetX MNXR97032

3. Nitronate Monooxygenase
   Ethanolamine + Reduced FMN + O2 → Acetaldehyde + FMN C17H19N4O9P + Nitrite + 6 H+  (cytosol)
   Genes: WP_056142566.1 or WP_056148593.1

4. CMCBTFL
   Carboxymycobactin T (R=8 carbon, final carbon is carboxyl group) [cytosol] + Iron (Fe3+) [extracellular space] → Iron(III) chelated carboxymycobactin T (R=8 carbon, final carbon is carboxyl group) [cytosol]
   Genes: WP_056141362.1 and WP_229205001.1
   MetaNetX MNXR96798

5. CMCBTFU
   Iron(III) chelated carboxymycobactin T (R=8 carbon, final carbon is carboxyl group) → Carboxymycobactin T (R=8 carbon, final carbon is carboxyl group) + Iron (Fe3+) + H+  (cytosol)
   Genes: WP_056141362.1 and WP_229205001.1
   MetaNetX MNXR96799